Prevotella_28 (cgj-tang/MAMBO_MCMC_run): Streptomycin biosynthesis
Organism: an organism or community that the file does not name
5 reactions and 6 genes.
The model file names no subsystems; reactions are grouped by the subsystem or pathway that their identifiers have in BiGG, VMH, KEGG or MetaCyc, so a group may be only a fragment of its pathway.

reaction | equation | compartment | EC | gene rule | PMID
dTTP:alpha-D-glucose-1-phosphate thymidylyltransferase | Glucose-1-phosphate + TTP ⇌ PPi + dTDPglucose | cytosol_0 | 2.7.7.24 | kb|g.2777.peg.2506 | -
dTDPglucose 4,6-hydro-lyase | dTDPglucose → H2O + dTDP-4-oxo-6-deoxy-D-glucose | cytosol_0 | 4.2.1.46 | (kb|g.2777.peg.2001) or (kb|g.2777.peg.307) | -
dTDP-4-dehydro-6-deoxy-D-glucose 3,5-epimerase | dTDP-4-oxo-6-deoxy-D-glucose ⇌ dTDP-4-oxo-L-rhamnose | cytosol_0 | 5.1.3.13 | kb|g.2777.peg.2240 | -
dTDP-6-deoxy-L-mannose:NADP+ 4-oxidoreductase | NADP + dTDP-rhamnose ⇌ NADPH + H+ + dTDP-4-oxo-L-rhamnose | cytosol_0 | 1.1.1.133 | kb|g.2777.peg.118 | -
ATP:D-glucose 6-phosphotransferase | ATP + D-Glucose ⇌ ADP + D-glucose-6-phosphate | cytosol_0 | 2.7.1.1, 2.7.1.2 | kb|g.2777.peg.732 | -